Steroid biosynthesis in an organism or community that the file does not name
Subsystem of Model Exported from COBRA Toolbox (emilpaulitz/PCM), a genome-scale metabolic model of an organism or community that the file does not name. It holds 3 reactions and 19 genes.

1. S-adenosyl-L-methionine:24-methylenelophenol C-methyltransferase (R05776), EC 2.1.1.143
   S-Adenosylmethionine + 24-Methylenelophenol => Adenosylhomocysteine + H+, proton + 24-Ethylidenelophenol  (chloroplast)
   Genes: lcl_NC_039358.1_prot_XP_026396855.1_2725 or lcl_NC_039359.1_prot_XP_026446044.1_219 or lcl_NC_039360.1_prot_XP_026455971.1_3281 or lcl_NC_039360.1_prot_XP_026455972.1_3282 or lcl_NC_039363.1_prot_XP_026393971.1_4146
   Note: Evidence and GPR from Uniprot or BRENDA

2. lanosterol D24-reductase (R05703), EC 1.3.1.72
   NADPH + H+, proton + 5alpha-Cholesta-7,24-dien-3beta-ol => NADP+ + Lathosterol  (chloroplast)
   Genes: Potri.008G084800 or Potri.010G170000
   Note: Evidence and GPR from Uniprot or BRENDA

3. S-adenosyl-L-methionine:zymosterol C-methyltransferase (R04427), EC 2.1.1.41
   S-Adenosylmethionine + Zymosterol => Adenosylhomocysteine + H+, proton + Fecosterol  (chloroplast)
   Genes: Potri.015G088400 or Potri.003G102400 or Potri.003G102600 or Potri.007G123500 or Potri.010G052100 or Potri.010G185000 or Potri.001G131400 or Potri.008G181800 or Potri.001G263700 or Potri.009G058600 or Potri.016G056001 or Potri.006G050500
   Note: Evidence and GPR from Uniprot or BRENDA